A KEGG organism pathway
Organism: Citrobacter sp. FDAARGOS_156 (Prokaryotes > Bacteria > Enterobacteria > Citrobacter)
Derived from the reference map by orthology, which does not show that the pathway is active here.

Genes:
* AL515_18755: RNA pyrophosphohydrolase [K08311; EC 3.6.1.-]
* AL515_14710: ribonuclease E [K08300; EC 3.1.26.12]
* AL515_01575: ATP-dependent RNA helicase RhlB [K03732; EC 5.6.2.7]
* AL515_18485: phosphopyruvate hydratase [K01689; EC 4.2.1.11]
* pnp (AL515_20645): polyribonucleotide nucleotidyltransferase [K00962; EC 2.7.7.8]
* AL515_08595: ATP-dependent RNA helicase RhlE [K11927; EC 5.6.2.7]
* AL515_03785: ribonuclease R [K12573; EC 3.1.13.1]
* AL515_20635: DEAD/DEAH family ATP-dependent RNA helicase [K05592; EC 5.6.2.7]
* AL515_01755: DNA helicase RecQ [K03654; EC 5.6.2.4]
* rho (AL515_01585): transcription termination factor Rho [K03628]
* pfkA (AL515_02225): 6-phosphofructokinase [K00850; EC 2.7.1.11]
* AL515_04875: molecular chaperone DnaK [K04043]
* groL (AL515_03590): chaperonin GroEL [K04077; EC 5.6.1.7]
* AL515_03750: RNA chaperone Hfq [K03666]
* ppk1 (AL515_16950): polyphosphate kinase 1 [K00937; EC 2.7.4.1]
* AL515_05470: polynucleotide adenylyltransferase [K00970; EC 2.7.7.19]

Name of this pathway: RNA degradation - Citrobacter sp. FDAARGOS_156
KEGG pathway cif03018
Class: Genetic Information Processing > Folding, sorting and degradation
